A KEGG organism pathway
Organism: Helicobacter pylori UM032 (Prokaryotes > Bacteria > Campylobacterota > Helicobacter)
Genes are placed on KEGG's reference pathway by orthology. The organism may not use every step.

## Reaction sequence 1 (genes listed for only part of it)
Step 1: Tetrahydrofolate <=> 5,10-Methylenetetrahydrofolate. 5,10-Methylenetetrahydrofolate + Glycine + H2O <=> Tetrahydrofolate + L-Serine (R00945, EC 2.1.2.1). Catalysed by glycine hydroxymethyltransferase: glyA (K747_09570).
Step 2: 5,10-Methylenetetrahydrofolate <=> 5,10-Methenyltetrahydrofolate. 5,10-Methylenetetrahydrofolate + NADP+ <=> 5,10-Methenyltetrahydrofolate + NADPH (R01220, EC 1.5.1.5). Catalysed by methylenetetrahydrofolate dehydrogenase (NADP+) / methenyltetrahydrofolate cyclohydrolase: K747_06955.
Step 3: 5,10-Methenyltetrahydrofolate <=> 10-Formyltetrahydrofolate. 5,10-Methenyltetrahydrofolate + H2O <=> 10-Formyltetrahydrofolate + H+ (R01655, EC 3.5.4.9). Catalysed by methylenetetrahydrofolate dehydrogenase (NADP+) / methenyltetrahydrofolate cyclohydrolase: K747_06955.
Step 4: 10-Formyltetrahydrofolate <=> Tetrahydrofolate. Reaction R00943. No gene is listed for this step.

## Further reactions
- L-Methionine => S-Adenosyl-L-methionine. Orthophosphate + Diphosphate + S-Adenosyl-L-methionine <=> ATP + L-Methionine + H2O (R00177, EC 2.5.1.6). Catalysed by S-adenosylmethionine synthetase: K747_09635.
- 5,10-Methylenetetrahydrofolate <=> Tetrahydrofolate. 5,10-Methylenetetrahydrofolate + dUMP + NADPH + H+ <=> Tetrahydrofolate + dTMP + NADP+ (R06613, EC 2.1.1.148). Catalysed by thymidylate synthase (FAD): K747_03525.
- 10-Formyltetrahydrofolate => Tetrahydrofolate. 10-Formyltetrahydrofolate + H2O <=> Formate + Tetrahydrofolate (R00944, EC 3.5.1.10). Catalysed by formyltetrahydrofolate deformylase: K747_12705.

The pathway described above: One carbon pool by folate - Helicobacter pylori UM032
KEGG pathway hpyr00670
Class: Metabolism > Metabolism of cofactors and vitamins
